Aminosugar metabolism in Sarcina nov ERR2221241
Subsystem of AGORA2 Sarcina nov ERR2221241, a genome-scale metabolic model of Sarcina nov ERR2221241, version 2.01. It holds 13 reactions and 18 genes.

1. N-Acetylneuraminate lyase (ACNML), EC 4.1.3.3
   N-acetylneuraminate → N-acetyl-D-mannosamine + Pyruvate  (cytosol)
   Genes: ERR2221241.contigs.RAST.CDS.672

2. N-Acetyl-D-Mannosamine Kinase (AMANK), EC 2.7.1.60
   N-acetyl-D-mannosamine + ATP → N-acetyl-D-mannosamine 6-phosphate(2-) + ADP + H+  (cytosol)
   Genes: ERR2221241.contigs.RAST.CDS.2766 or ERR2221241.contigs.RAST.CDS.675

3. N-acetylmannosamine 6-phosphate epimerase (AMANAPEr), EC 5.1.3.9
   N-acetyl-D-mannosamine 6-phosphate(2-) ⇌ N-acetyl-D-glucosamine 6-phosphate(2-)  (cytosol)
   Genes: ERR2221241.contigs.RAST.CDS.671

4. N-Acetylglucosamine-6-Phosphate Deacetylase (AGDC), EC 3.5.1.25
   N-acetyl-D-glucosamine 6-phosphate(2-) + H2O → Acetate + D-Glucosamine 6-phosphate  (cytosol)
   Genes: ERR2221241.contigs.RAST.CDS.2863

5. Glucosamine-6-Phosphate Deaminase (G6PDA), EC 3.5.99.6
   D-Glucosamine 6-phosphate + H2O → D-Fructose 6-phosphate + Ammonium  (cytosol)
   Genes: ERR2221241.contigs.RAST.CDS.89

6. Glutamine-Fructose-6-Phosphate Transaminase (GF6PTA), EC 2.6.1.16
   D-Fructose 6-phosphate + L-glutamine → D-Glucosamine 6-phosphate + L-glutamate  (cytosol)
   Genes: ERR2221241.contigs.RAST.CDS.942

7. UDP-N-acetyl-D-glucosamine 2-epimerase (Hydrolysis) (UAG2EMA), EC 3.2.1.183, 5.1.3.14, 5.1.3.7
   H2O + UDP-N-acetyl-alpha-D-glucosamine(2-) ⇌ N-acetyl-D-mannosamine + H+ + UDP  (cytosol)
   Genes: ERR2221241.contigs.RAST.CDS.2883 or ERR2221241.contigs.RAST.CDS.179

8. Hexosaminidase (AHEXASE3), EC 3.2.1.52
   N,N-diacetylchitobiose + H2O ⇌ 2 N-acetyl-D-glucosamine  (cytosol)
   Genes: ERR2221241.contigs.RAST.CDS.640 or ERR2221241.contigs.RAST.CDS.103

9. UDP-N-Acetylglucosamine Diphosphorylase (UAGDP), EC 2.7.7.23
   N-Acetyl-D-glucosamine 1-phosphate + H+ + UTP → Diphosphate + UDP-N-acetyl-alpha-D-glucosamine(2-)  (cytosol)
   Genes: ERR2221241.contigs.RAST.CDS.450 and ERR2221241.contigs.RAST.CDS.450

10. UDP-N-acetylglucosamine 2-epimerase (UAG2E), EC 5.1.3.14
   UDP-N-acetyl-alpha-D-glucosamine(2-) ⇌ UDP-N-acetyl-D-mannosamine  (cytosol)
   Genes: ERR2221241.contigs.RAST.CDS.179 or ERR2221241.contigs.RAST.CDS.2883

11. beta-1,4-N-acetylmannosaminyltransferase (UACMAMAT), EC 2.4.1.187
   UDP-N-acetyl-D-mannosamine + Undecaprenyl diphospho N-acetyl-glucosamine ⇌ N-Acetyl-beta-D-mannosaminyl-1,4-N-acetyl-D- glucosaminyldiphosphoundecaprenol + H+ + UDP  (cytosol)
   Genes: ERR2221241.contigs.RAST.CDS.2556

12. UDP-N-Acetylglucosamine 4-Epimerase (UAG4E), EC 5.1.3.7
   UDP-N-acetyl-alpha-D-glucosamine(2-) ⇌ UDP-N-acetyl-D-galactosamine(2-)  (cytosol)
   Genes: ERR2221241.contigs.RAST.CDS.1803 or ERR2221241.contigs.RAST.CDS.844 or ERR2221241.contigs.RAST.CDS.194

13. UDP-N-acetylglucosamine 1-carboxyvinyltransferase (EC 2.5.1.7) (UAGCVT_r)
   Phosphoenolpyruvate + UDP-N-acetyl-alpha-D-glucosamine(2-) ⇌ phosphate + UDP-N-acetyl-3-O-(1-carboxyvinyl)-D-glucosamine  (cytosol)
   Genes: ERR2221241.contigs.RAST.CDS.527 or ERR2221241.contigs.RAST.CDS.2871